Y_pseudotuberculosis (behzadk/ParaGEM): Cysteine Metabolism
Organism: an organism or community that the file does not name
13 reactions and 28 genes.
The model file names no subsystems; reactions are grouped by the subsystem or pathway that their identifiers have in BiGG, VMH, KEGG or MetaCyc, so a group may be only a fragment of its pathway.

1. Alanyl aminopeptidase (cys-gly), EC 3.4.13.18
   Cys-Gly + H2O => L-Cysteine + Glycine  (cytosol)
   Genes: AJJ57396_1 or AJJ57848_1 or AJJ58210_1 or AJJ58579_1 or AJJ59749_1

2. Cysteine Desulfhydrase, EC 4.4.1.8
   L-Cysteine + H2O => Hydrogen sulfide + Ammonium + Pyruvate  (cytosol)
   Genes: AJJ58294_1 or AJJ59339_1

3. Cysteine synthase, EC 2.5.1.65
   O-Acetyl-L-serine + Hydrogen sulfide => Acetate + L-Cysteine + H+  (cytosol)
   Genes: AJJ59067_1 or AJJ59151_1 or AJJ60653_1 or AJJ61097_1

4. Cysteine desulfurase
   L-Cysteine => L-Alanine + Sulfur  (cytosol)
   Genes: AJJ57396_1

5. D-cysteine desulfhydrase, EC 4.4.1.15
   D-Cysteine + H2O => Hydrogen sulfide + Ammonium + Pyruvate  (cytosol)
   Genes: AJJ58294_1 or AJJ60155_1

6. Sulfate adenyltransferase, EC 2.7.7.4
   ATP + GTP + H2O + Sulfate => Adenosine 5'-phosphosulfate + GDP + Phosphate + Diphosphate  (cytosol)
   Genes: AJJ59390_1 or (AJJ58610_1 and AJJ59862_1) or (AJJ59862_1 and AJJ60107_1)

7. Adenylyl-sulfate kinase, EC 2.7.1.25
   Adenosine 5'-phosphosulfate + ATP => ADP + H+ + 3'-Phosphoadenylyl sulfate  (cytosol)
   Genes: AJJ61099_1

8. Phosphoadenylyl-sulfate reductase (thioredoxin), EC 1.8.4.8
   3'-Phosphoadenylyl sulfate + Reduced thioredoxin => 2 H+ + Adenosine 3',5'-bisphosphate + Sulfite + Oxidized thioredoxin  (cytosol)
   Genes: AJJ57855_1 or AJJ59160_1 or AJJ60175_1 or (AJJ57855_1 and AJJ59160_1)

9. 3',5'-bisphosphate nucleotidase, EC 3.1.3.7
   H2O + Adenosine 3',5'-bisphosphate => AMP + Phosphate  (cytosol)
   Genes: AJJ60256_1

10. Sulfite reductase  NADPH2, EC 1.8.1.2
   5 H+ + 3 Nicotinamide adenine dinucleotide phosphate - reduced + Sulfite => 3 H2O + Hydrogen sulfide + 3 Nicotinamide adenine dinucleotide phosphate  (cytosol)
   Genes: AJJ58829_1

11. Phosphoadenylyl-sulfate reductase (glutaredoxin), EC 1.8.4.8
   Glutaredoxin (reduced) + 3'-Phosphoadenylyl sulfate => Glutaredoxin (oxidized) + 2 H+ + Adenosine 3',5'-bisphosphate + Sulfite  (cytosol)
   Genes: AJJ57433_1 or AJJ59160_1 or AJJ59449_1 or AJJ60923_1 or (AJJ57981_1 and AJJ59160_1)

12. Serine O-acetyltransferase, EC 2.3.1.30
   Acetyl-CoA + L-Serine <=> O-Acetyl-L-serine + Coenzyme A  (cytosol)
   Genes: AJJ58835_1

13. O-acetyl-L-serine sulfhydrylase, EC 2.5.1.47
   O-Acetyl-L-serine + Thiosulfate => Acetate + S-Sulfo-L-cysteine  (cytosol)
   Genes: AJJ59067_1 or AJJ60204_1